1948775.0 (lanl/friendlyNets): ubiquinol-8 biosynthesis (eukaryotic)
Organism: Patescibacteria group bacterium UBA1441
3 reactions.
The model file names no subsystems; reactions are grouped by the subsystem or pathway that their identifiers have in BiGG, VMH, KEGG or MetaCyc, so a group may be only a fragment of its pathway.

1. RXN-9277, EC 1.14.13.-
   NADPH + O2 + H+ + 3-Octaprenyl-4-hydroxybenzoate → 3,4-dihydroxy-5-all-trans-octaprenylbenzoate + H2O + NADP  (cytosol)

2. 3-octaprenyl-4,5-dihydroxybenzoate methyltransferase, EC 2.1.1.114
   S-Adenosyl-L-methionine + 3,4-dihydroxy-5-all-trans-octaprenylbenzoate → S-Adenosyl-homocysteine + H+ + 3-(3,7,11,15,19,23-octamethyltetracosa-2,6,10,14,18,22-hexaenyl) -4-hydroxy-5-methoxy-benzoic acid  (cytosol)

3. RXN-9283, EC 4.1.1.-
   3-(3,7,11,15,19,23-octamethyltetracosa-2,6,10,14,18,22-hexaenyl) -4-hydroxy-5-methoxy-benzoic acid + H+ → CO2 + 2-Octaprenyl-6-methoxyphenol  (cytosol)